Methionine Metabolism in an organism or community that the file does not name
Subsystem of Model Exported from COBRA Toolbox (HaijiaoShi/BIM), a genome-scale metabolic model of an organism or community that the file does not name. It holds 23 reactions and 23 genes.
The model file names no subsystems; reactions are grouped by the subsystem or pathway that their identifiers have in BiGG, VMH, KEGG or MetaCyc, so a group may be only a fragment of its pathway.

reaction | equation | compartment | EC | gene rule | PMID
23DK5MPPISO: 2,3-diketo-5-methylthiopentyl-1-phosphate keto---enol-isomerase | 2,3-Diketo-5-methylthiopentyl-1-phosphate + H+ => 2-Hydroxy-3-keto-5-methylthiopentenyl-1-phosphate | cytosol | 3.1.3.77, 5.3.2.5 | RTMO02723 | -
2OH3K5MPPISO: 2-hydroxy-5-(methylthio)-3-oxopent-1-enyl phosphate phosphohydrolase | H2O + 2-Hydroxy-3-keto-5-methylthiopentenyl-1-phosphate => 1,2-Dihydroxy-5-(methylthio)pent-1-en-3-one + 2 H+ + Orthophosphate | cytosol | 3.1.3.77, 3.1.3.87 | RTMO01876 | -
ARAT: aromatic-amino-acid transaminase | 4-Methylthio-2-oxobutanoic + L-Glutamate => 2-Oxoglutarate + L-Methionine | cytosol | 2.6.1.5, 2.6.1.57 | RTMO00246 or RTMO00859 or RTMO03134 | -
METAT_REV: ATP:L-methionine S-adenosyltransferase (reversible) | ATP + H2O + L-Methionine => S-Adenosyl-L-methionine + Orthophosphate + Pyrophosphate | cytosol | 2.5.1.6 | RTMO05052 | -
METAT_No1: ATP:L-methionine S-adenosyltransferase (No1) | S-Adenosyl-L-methionine + Orthophosphate + Pyrophosphate + 0.13547 prot_AOT13_RS18585 => ATP + H2O + L-Methionine | cytosol | 2.5.1.6 | RTMO05052 | - Closed in the default model.
METGL_No1: L-methionine methanethiol-lyase (deaminating (No1) | H2O + L-Methionine + 0.050585 prot_AOT13_RS15060 => 2-Oxobutanoate + Methanethiol + Ammonium | cytosol | 4.4.1.11 | RTMO01990 or RTMO03255 | -
AHSERL_No1: O-Acetyl-L-homoserine acetate-lyase (adding methanethiol) (No1) | O-Acetylhomoserine + Methanethiol + 0.25219 prot_AOT13_RS05010 => Acetate + H+ + L-Methionine | cytosol | 2.5.1.49 | RTMO00444 or RTMO03881 or RTMO02459 | -
AHHST_REV_No1: O-acetyl-L-homoserine acetate-lyase (adding hydrogen sulfide) (reversible) (No1) | Acetate + H+ + L-Homocysteine + 0.26101 prot_AOT13_RS05010 => O-Acetylhomoserine + Hydrogen | cytosol | 2.5.1.49 | RTMO00444 or RTMO02459 or RTMO03881 | -
AHSL: O-Acetyl-L-homoserine succinate-lyase (adding cysteine) | O-Acetylhomoserine + L-Cysteine => Acetate + L-Cystathionine + H+ | cytosol | 2.5.1.48 | RTMO03881 | -
AHSL_REV_No1: O-Acetyl-L-homoserine succinate-lyase (adding cysteine) (reversible) (No1) | Acetate + L-Cystathionine + H+ + 0.031666 prot_AOT13_RS17175 => O-Acetylhomoserine + L-Cysteine | cytosol | 2.5.1.48 | RTMO03881 | -
AHHST_No1: O-acetyl-L-homoserine acetate-lyase (adding hydrogen sulfide) (No1) | O-Acetylhomoserine + Hydrogen + 0.047961 prot_AOT13_RS05010 => Acetate + H+ + L-Homocysteine | cytosol | 2.5.1.49 | RTMO00444 or RTMO02459 or RTMO03881 | -
METS: 5-Methyltetrahydrofolate:L-homocysteine S-methyltransferase | 5-Methyltetrahydrofolate + L-Homocysteine => L-Methionine + Tetrahydrofolate | cytosol | 2.1.1.13 | RTMO02784 or RTMO02786 | -
MHPGLUT_No1: 5-Methyltetrahydropteroyltri-L-glutamate:L-homocysteine S-methyltransferase (No1) | L-Homocysteine + 5-Methyltetrahydropteroyltri-L-glutamate + 0.016984 prot_LR69_01462 => L-Methionine + Tetrahydropteroyltri-L-glutamate | cytosol | 2.1.1.14 | RTMO12345 | -
CYSTL: L-cystathionine L-homocysteine-lyase (deaminating | L-Cystathionine + H2O => L-Homocysteine + Ammonium + Pyruvate | cytosol | 4.4.1.8 | RTMO03882 or RTMO04263 | -
CYSTGL_No1: L-cystathionine cysteine-lyase (deaminating (No1) | L-Cystathionine + H2O + 0.12999 prot_AOT13_RS17175 => 2-Oxobutanoate + L-Cysteine + Ammonium | cytosol | 4.4.1.1 | RTMO04263 | -
AI2K: Autoinducer-2 kinase | ATP + (4S)-4,5-Dihydroxypentan-2,3-dione => ADP + (4S)-4-hydroxy-5-phosphonooxypentane-2,3-dione + H+ | cytosol | - | RTMO06128 | -
PAI2I: Phospho-AI-2 isomerase | (4S)-4-hydroxy-5-phosphonooxypentane-2,3-dione => 3-hydroxy-5-phosphonooxypentane-2,4-dione | cytosol | - | RTMO06129 | -
PAI2T: 3-hydroxy-2,4-pentadione 5-phosphate thiolase | CoA + 3-hydroxy-5-phosphonooxypentane-2,4-dione + H+ => Acetyl-CoA + Glyceronephosphate | cytosol | - | RTMO06130 | -
HSERTA: homoserine O-acetyltransferase | Acetyl-CoA + L-Homoserine => O-Acetylhomoserine + CoA | cytosol | 2.3.1.31 | RTMO06186 | -
HCYSMT_No1: S-Adenosyl-L-methionine:L-homocysteine S-methyltransferase (No1) | pmet_HCYSMT + 6.993 prot_AOT13_RS07110 => S-Adenosyl-L-homocysteine + H+ + L-Methionine | cytosol | 2.1.1, 2.1.1.10 | RTMO00874 | -
AHCYSNS: S-Adenosyl-L-homocysteine homocysteinylribohydrolase | S-Adenosyl-L-homocysteine + H2O => Adenine + S-Ribosyl-L-homocysteine | cytosol | 3.2.2.9 | RTMO02286 | -
HCYSMT_No2: S-Adenosyl-L-methionine:L-homocysteine S-methyltransferase (No2) | pmet_HCYSMT + 0.010286 prot_AOT13_RS17000 => S-Adenosyl-L-homocysteine + H+ + L-Methionine | cytosol | 2.1.1, 2.1.1.10 | RTMO00874 | -
HSST_No1: Succinyl-CoA:L-homoserine O-succinyltransferase (No1) | L-Homoserine + Succinyl-CoA + 0.015518 prot_AOT13_RS12015 => CoA + O-Succinyl-L-homoserine | cytosol | 2.3.1.46 | RTMO02131 | -